Reactions with no subsystem in Fusobacterium nucleatum subsp. nucleatum ATCC 25586 (part 2 of 3)
Subsystem of Fusobacterium_nucleatum_subsp._nucleatum_ATCC_25586_SEED_model (yw595/SEED), a genome-scale metabolic model of Fusobacterium nucleatum subsp. nucleatum ATCC 25586. It holds 466 reactions and 212 genes.

166. 13-methyl-tetra-decanoyl-ACP:[acyl-carrier-protein] transferase, EC 2.3.1.0
   CoA + 13-methyl-tetra-decanoyl-ACP <=> fa3coa + ACP  (cytosol)
   Genes: peg.735

167. isopentadecanoyl-1-acylglycerol-3-phosphate O-acyltransferase, EC 2.3.1.51
   fa3coa + 1-isopentadecanoyl-sn-glycerol 3-phosphate => CoA + 1,2-diisopentadecanoyl-sn-glycerol 3-phosphate  (cytosol)
   Genes: peg.1698

168. isopentadecanoyl-phosphatidate cytidylyltransferase, EC 2.7.7.41
   CTP + 1,2-diisopentadecanoyl-sn-glycerol 3-phosphate <=> PPi + CDP-1,2-diisopentadecanoylglycerol  (cytosol)
   Genes: (peg.1884) or (peg.1901)

169. isopentadecanoyl-CDPdiacylglycerol:sn-glycerol-3-phosphate 3-phosphatidyltransferase, EC 2.7.8.5
   Glycerol-3-phosphate + CDP-1,2-diisopentadecanoylglycerol <=> CMP + Diisopentadecanoylphosphatidylglycerophosphate  (cytosol)
   Genes: (peg.1883) or (peg.204)

170. isopentadecanoyl-Phosphatidylglycerophosphate phosphohydrolase, EC 3.1.3.27
   H2O + Diisopentadecanoylphosphatidylglycerophosphate => Phosphate + H+ + Diisopentadecanoylphosphatidylglycerol  (cytosol)
   Genes: peg.409

171. isopentadecanoyl-glycerol-3-phosphate O-acyltransferase, EC 2.3.1.15
   Glycerol-3-phosphate + fa3coa => CoA + 1-isopentadecanoyl-sn-glycerol 3-phosphate  (cytosol)
   Genes: peg.1113 and peg.733

172. 14-methyl-hexa-decanoyl-ACP:[acyl-carrier-protein] transferase, EC 2.3.1.0
   CoA + 14-methyl-hexa-decanoyl-ACP <=> fa12coa + ACP  (cytosol)
   Genes: peg.735

173. anteisoheptadecanoyl-1-acylglycerol-3-phosphate O-acyltransferase, EC 2.3.1.51
   fa12coa + 1-anteisoheptadecanoyl-sn-glycerol 3-phosphate => CoA + 1,2-dianteisoheptadecanoyl-sn-glycerol 3-phosphate  (cytosol)
   Genes: peg.1698

174. anteisoheptadecanoyl-phosphatidate cytidylyltransferase, EC 2.7.7.41
   CTP + 1,2-dianteisoheptadecanoyl-sn-glycerol 3-phosphate <=> PPi + CDP-1,2-dianteisoheptadecanoylglycerol  (cytosol)
   Genes: (peg.1884) or (peg.1901)

175. anteisoheptadecanoyl-CDPdiacylglycerol:sn-glycerol-3-phosphate 3-phosphatidyltransferase, EC 2.7.8.5
   Glycerol-3-phosphate + CDP-1,2-dianteisoheptadecanoylglycerol <=> CMP + Dianteisoheptadecanoylphosphatidylglycerophosphate  (cytosol)
   Genes: (peg.1883) or (peg.204)

176. anteisoheptadecanoyl-Phosphatidylglycerophosphate phosphohydrolase, EC 3.1.3.27
   H2O + Dianteisoheptadecanoylphosphatidylglycerophosphate => Phosphate + H+ + Dianteisoheptadecanoylphosphatidylglycerol  (cytosol)
   Genes: peg.409

177. anteisoheptadecanoyl-glycerol-3-phosphate O-acyltransferase, EC 2.3.1.15
   Glycerol-3-phosphate + fa12coa => CoA + 1-anteisoheptadecanoyl-sn-glycerol 3-phosphate  (cytosol)
   Genes: peg.1113 and peg.733

178. 12-methyl-tetra-decanoyl-ACP:[acyl-carrier-protein] transferase, EC 2.3.1.0
   CoA + 12-methyl-tetra-decanoyl-ACP <=> fa4coa + ACP  (cytosol)
   Genes: peg.735

179. anteisopentadecanoyl-glycerol-3-phosphate O-acyltransferase, EC 2.3.1.15
   Glycerol-3-phosphate + fa4coa => CoA + 1-anteisopentadecanoyl-sn-glycerol 3-phosphate  (cytosol)
   Genes: peg.1113 and peg.733

180. anteisopentadecanoyl-1-acylglycerol-3-phosphate O-acyltransferase, EC 2.3.1.51
   fa4coa + 1-anteisopentadecanoyl-sn-glycerol 3-phosphate => CoA + 1,2-dianteisopentadecanoyl-sn-glycerol 3-phosphate  (cytosol)
   Genes: peg.1698

181. anteisopentadecanoyl-phosphatidate cytidylyltransferase, EC 2.7.7.41
   CTP + 1,2-dianteisopentadecanoyl-sn-glycerol 3-phosphate <=> PPi + CDP-1,2-dianteisopentadecanoylglycerol  (cytosol)
   Genes: (peg.1884) or (peg.1901)

182. anteisopentadecanoyl-CDPdiacylglycerol:sn-glycerol-3-phosphate 3-phosphatidyltransferase, EC 2.7.8.5
   Glycerol-3-phosphate + CDP-1,2-dianteisopentadecanoylglycerol <=> CMP + Dianteisopentadecanoylphosphatidylglycerophosphate  (cytosol)
   Genes: (peg.1883) or (peg.204)

183. anteisopentadecanoyl-Phosphatidylglycerophosphate phosphohydrolase, EC 3.1.3.27
   H2O + Dianteisopentadecanoylphosphatidylglycerophosphate => Phosphate + H+ + Dianteisopentadecanoylphosphatidylglycerol  (cytosol)
   Genes: peg.409

184. 15-methyl-hexa-decanoyl-ACP:[acyl-carrier-protein] transferase, EC 2.3.1.0
   CoA + 15-methyl-hexa-decanoyl-ACP <=> fa11coa + ACP  (cytosol)
   Genes: peg.735

185. isoheptadecanoyl-glycerol-3-phosphate O-acyltransferase, EC 2.3.1.15
   Glycerol-3-phosphate + fa11coa => CoA + 1-isoheptadecanoyl-sn-glycerol 3-phosphate  (cytosol)
   Genes: peg.1113 and peg.733

186. stearyl-ACP:[acyl-carrier-protein] transferase, EC 2.3.1.3
   CoA + Octodecanoyl-ACP <=> strcoa + ACP  (cytosol)
   Genes: peg.735

187. stearoyl-1-acylglycerol-3-phosphate O-acyltransferase, EC 2.3.1.51
   strcoa + 1-octadecanoyl-sn-glycerol 3-phosphate => CoA + 1,2-dioctadecanoyl-sn-glycerol 3-phosphate  (cytosol)
   Genes: peg.1698

188. CDP-diacylglycerol synthetase (n-C18:0), EC 2.7.7.41
   CTP + 1,2-dioctadecanoyl-sn-glycerol 3-phosphate <=> PPi + CDP-1,2-dioctadecanoylglycerol  (cytosol)
   Genes: (peg.1884) or (peg.1901)

189. Phosphatidylglycerol synthase (n-C18:0), EC 2.7.8.5
   Glycerol-3-phosphate + CDP-1,2-dioctadecanoylglycerol <=> CMP + Phosphatidylglycerophosphate dioctadecanoyl  (cytosol)
   Genes: (peg.1883) or (peg.204)

190. phosphatidylglycerol phosphate phosphatase (n-C18:0), EC 3.1.3.27
   H2O + Phosphatidylglycerophosphate dioctadecanoyl => Phosphate + H+ + Phosphatidylglycerol dioctadecanoyl  (cytosol)
   Genes: peg.409

191. stearoyl-glycerol-3-phosphate O-acyltransferase, EC 2.3.1.15
   Glycerol-3-phosphate + strcoa => CoA + 1-octadecanoyl-sn-glycerol 3-phosphate  (cytosol)
   Genes: peg.1113 and peg.733

192. 1-octadecanoyl-sn-glycerol 3-phosphate O-acyltransferase (n-C18:0), EC 2.3.1.51
   Octadecanoyl-ACP + 1-octadecanoyl-sn-glycerol 3-phosphate => ACP + 1,2-dioctadecanoyl-sn-glycerol 3-phosphate  (cytosol)
   Genes: peg.1698

193. CDP-diacylglycerol synthetase (n-C14:0), EC 2.7.7.41
   CTP + 1,2-ditetradecanoyl-sn-glycerol 3-phosphate <=> PPi + CDP-1,2-ditetradecanoylglycerol  (cytosol)
   Genes: (peg.1884) or (peg.1901)

194. Phosphatidylglycerol synthase (n-C14:0), EC 2.7.8.5
   Glycerol-3-phosphate + CDP-1,2-ditetradecanoylglycerol <=> CMP + Phosphatidylglycerophosphate ditetradecanoyl  (cytosol)
   Genes: (peg.1883) or (peg.204)

195. phosphatidylglycerol phosphate phosphatase (n-C14:0), EC 3.1.3.27
   H2O + Phosphatidylglycerophosphate ditetradecanoyl => Phosphate + H+ + Phosphatidylglycerol ditetradecanoyl  (cytosol)
   Genes: peg.409

196. myristoyl-1-acylglycerol-3-phosphate O-acyltransferase, EC 2.3.1.51
   Myristoyl-CoA + 1-tetradecanoyl-sn-glycerol 3-phosphate => CoA + 1,2-ditetradecanoyl-sn-glycerol 3-phosphate  (cytosol)
   Genes: peg.1698

197. 5-methyl-3-oxo-hexanoyl-ACP:NADP+ oxidoreductase, EC 1.1.1.0
   NADPH + H+ + 5-methyl-3-oxo-hexanoyl-ACP <=> NADP + 5-methyl-3-hydroxy-hexanoyl-ACP  (cytosol)
   Genes: (peg.1070) or (peg.1475) or (peg.802)

198. 5-methyl-3-hydroxy-hexanoyl-ACP hydro-lyase, EC 4.2.1.0
   5-methyl-3-hydroxy-hexanoyl-ACP <=> H2O + 5-methyl-trans-hex-2-enoyl-ACP  (cytosol)
   Genes: peg.1170

199. 5-methyl-trans-hex-2-enoyl-ACP:NAD+ oxidoreductase (A-specific), EC 1.3.1.0
   NADH + H+ + 5-methyl-trans-hex-2-enoyl-ACP => NAD + 5-methyl-hexanoyl-ACP  (cytosol)
   Genes: GAPFILLING

200. 5-methyl-hexanoyl-ACP:malonyl-[acyl-carrier-protein] C-acyltransferase (decarboxylating), EC 2.3.1.0
   H+ + Malonyl-acyl-carrierprotein- + 5-methyl-hexanoyl-ACP => CO2 + ACP + 7-methyl-3-oxo-octanoyl-ACP  (cytosol)
   Genes: peg.734 and peg.737

201. 7-methyl-3-oxo-octanoyl-ACP:NADP+ oxidoreductase, EC 1.1.1.0
   NADPH + H+ + 7-methyl-3-oxo-octanoyl-ACP <=> NADP + 7-methyl-3-hydroxy-octanoyl-ACP  (cytosol)
   Genes: (peg.1070) or (peg.1475) or (peg.802)

202. 7-methyl-3-hydroxy-octanoyl-ACP hydro-lyase, EC 4.2.1.0
   7-methyl-3-hydroxy-octanoyl-ACP <=> H2O + 7-methyl-trans-oct-2-enoyl-ACP  (cytosol)
   Genes: peg.1170

203. 7-methyl-trans-oct-2-enoyl-ACP:NAD+ oxidoreductase (A-specific), EC 1.3.1.0
   NADH + H+ + 7-methyl-trans-oct-2-enoyl-ACP => NAD + 7-methyl-octanoyl-ACP  (cytosol)
   Genes: GAPFILLING

204. 7-methyl-octanoyl-ACP:malonyl-[acyl-carrier-protein] C-acyltransferase (decarboxylating), EC 2.3.1.0
   H+ + Malonyl-acyl-carrierprotein- + 7-methyl-octanoyl-ACP => CO2 + ACP + 9-methyl-3-oxo-decanoyl-ACP  (cytosol)
   Genes: peg.734 and peg.737

205. 9-methyl-3-oxo-decanoyl-ACP:NADP+ oxidoreductase, EC 1.1.1.0
   NADPH + H+ + 9-methyl-3-oxo-decanoyl-ACP <=> NADP + 9-methyl-3-hydroxy-decanoyl-ACP  (cytosol)
   Genes: (peg.1070) or (peg.1475) or (peg.802)

206. 9-methyl-3-hydroxy-decanoyl-ACP hydro-lyase, EC 4.2.1.0
   9-methyl-3-hydroxy-decanoyl-ACP <=> H2O + 9-methyl-trans-dec-2-enoyl-ACP  (cytosol)
   Genes: peg.1170

207. 9-methyl-trans-dec-2-enoyl-ACP:NAD+ oxidoreductase (A-specific), EC 1.3.1.0
   NADH + H+ + 9-methyl-trans-dec-2-enoyl-ACP => NAD + 9-methyl-decanoyl-ACP  (cytosol)
   Genes: GAPFILLING

208. 9-methyl-decanoyl-ACP:malonyl-[acyl-carrier-protein] C-acyltransferase (decarboxylating), EC 2.3.1.0
   H+ + Malonyl-acyl-carrierprotein- + 9-methyl-decanoyl-ACP => CO2 + ACP + 11-methyl-3-oxo-dodecanoyl-ACP  (cytosol)
   Genes: peg.734 and peg.737

209. 11-methyl-3-oxo-dodecanoyl-ACP:NADP+ oxidoreductase, EC 1.1.1.0
   NADPH + H+ + 11-methyl-3-oxo-dodecanoyl-ACP <=> NADP + 11-methyl-3-hydroxy-dodecanoyl-ACP  (cytosol)
   Genes: (peg.1070) or (peg.1475) or (peg.802)

210. 11-methyl-3-hydroxy-dodecanoyl-ACP hydro-lyase, EC 4.2.1.0
   11-methyl-3-hydroxy-dodecanoyl-ACP <=> H2O + 11-methyl-trans-dodec-2-enoyl-ACP  (cytosol)
   Genes: peg.1170

211. 11-methyl-trans-dodec-2-enoyl-ACP:NADP+ oxidoreductase (A-specific), EC 1.3.1.0
   NADPH + H+ + 11-methyl-trans-dodec-2-enoyl-ACP => NADP + 11-methyl-dodecanoyl-ACP  (cytosol)
   Genes: GAPFILLING

212. 11-methyl-dodecanoyl-ACP:malonyl-[acyl-carrier-protein] C-acyltransferase (decarboxylating), EC 2.3.1.0
   H+ + Malonyl-acyl-carrierprotein- + 11-methyl-dodecanoyl-ACP => CO2 + ACP + 13-methyl-3-oxo-tetra-decanoyl-ACP  (cytosol)
   Genes: peg.734 and peg.737

213. 13-methyl-3-oxo-tetra-decanoyl-ACP:NADP+ oxidoreductase, EC 1.1.1.0
   NADPH + H+ + 13-methyl-3-oxo-tetra-decanoyl-ACP <=> NADP + 13-methyl-3-hydroxy-tetra-decanoyl-ACP  (cytosol)
   Genes: (peg.1070) or (peg.1475) or (peg.802)

214. 13-methyl-3-hydroxy-tetra-decanoyl-ACP hydro-lyase, EC 4.2.1.0
   13-methyl-3-hydroxy-tetra-decanoyl-ACP <=> H2O + 13-methyl-trans-tetra-dec-2-enoyl-ACP  (cytosol)
   Genes: peg.1170

215. 13-methyl-trans-tetra-dec-2-enoyl-ACP:NADP+ oxidoreductase (A-specific), EC 1.3.1.0
   NADPH + H+ + 13-methyl-trans-tetra-dec-2-enoyl-ACP => NADP + 13-methyl-tetra-decanoyl-ACP  (cytosol)
   Genes: GAPFILLING

216. 13-methyl-tetra-decanoyl-ACP:malonyl-[acyl-carrier-protein] C-acyltransferase (decarboxylating), EC 2.3.1.0
   H+ + Malonyl-acyl-carrierprotein- + 13-methyl-tetra-decanoyl-ACP => CO2 + ACP + 15-methyl-3-oxo-hexa-decanoyl-ACP  (cytosol)
   Genes: peg.734 and peg.737

217. 15-methyl-3-oxo-hexa-decanoyl-ACP:NADP+ oxidoreductase, EC 1.1.1.0
   NADPH + H+ + 15-methyl-3-oxo-hexa-decanoyl-ACP <=> NADP + 15-methyl-3-hydroxy-hexa-decanoyl-ACP  (cytosol)
   Genes: (peg.1070) or (peg.1475) or (peg.802)

218. 15-methyl-3-hydroxy-hexa-decanoyl-ACP hydro-lyase, EC 4.2.1.0
   15-methyl-3-hydroxy-hexa-decanoyl-ACP <=> H2O + 15-methyl-trans-hexa-dec-2-enoyl-ACP  (cytosol)
   Genes: peg.1170

219. 15-methyl-trans-hexa-dec-2-enoyl-ACP:NADP+ oxidoreductase (A-specific), EC 1.3.1.0
   NADPH + H+ + 15-methyl-trans-hexa-dec-2-enoyl-ACP => NADP + 15-methyl-hexa-decanoyl-ACP  (cytosol)
   Genes: GAPFILLING

220. 4-methyl-3-oxo-hexanoyl-ACP:NADP+ oxidoreductase, EC 1.1.1.0
   NADPH + H+ + 4-methyl-3-oxo-hexanoyl-ACP <=> NADP + 4-methyl-3-hydroxy-hexanoyl-ACP  (cytosol)
   Genes: (peg.1070) or (peg.1475) or (peg.802)

221. 4-methyl-3-hydroxy-hexanoyl-ACP hydro-lyase, EC 4.2.1.0
   4-methyl-3-hydroxy-hexanoyl-ACP <=> H2O + 4-methyl-trans-hex-2-enoyl-ACP  (cytosol)
   Genes: peg.1170

222. 4-methyl-trans-hex-2-enoyl-ACP:NADP+ oxidoreductase (A-specific), EC 1.3.1.0
   NADPH + H+ + 4-methyl-trans-hex-2-enoyl-ACP => NADP + 4-methyl-hexanoyl-ACP  (cytosol)
   Genes: GAPFILLING

223. 4-methyl-hexanoyl-ACP:malonyl-[acyl-carrier-protein] C-acyltransferase (decarboxylating), EC 2.3.1.0
   H+ + Malonyl-acyl-carrierprotein- + 4-methyl-hexanoyl-ACP => CO2 + ACP + 6-methyl-3-oxo-octanoyl-ACP  (cytosol)
   Genes: peg.734 and peg.737

224. 6-methyl-3-oxo-octanoyl-ACP:NADP+ oxidoreductase, EC 1.1.1.0
   NADPH + H+ + 6-methyl-3-oxo-octanoyl-ACP <=> NADP + 6-methyl-3-hydroxy-octanoyl-ACP  (cytosol)
   Genes: (peg.1070) or (peg.1475) or (peg.802)

225. 6-methyl-3-hydroxy-octanoyl-ACP hydro-lyase, EC 4.2.1.0
   6-methyl-3-hydroxy-octanoyl-ACP <=> H2O + 6-methyl-trans-oct-2-enoyl-ACP  (cytosol)
   Genes: peg.1170

226. 6-methyl-trans-oct-2-enoyl-ACP:NADP+ oxidoreductase (A-specific), EC 1.3.1.0
   NADPH + H+ + 6-methyl-trans-oct-2-enoyl-ACP => NADP + 6-methyl-octanoyl-ACP  (cytosol)
   Genes: GAPFILLING

227. 6-methyl-octanoyl-ACP:malonyl-[acyl-carrier-protein] C-acyltransferase (decarboxylating), EC 2.3.1.0
   H+ + Malonyl-acyl-carrierprotein- + 6-methyl-octanoyl-ACP => CO2 + ACP + 8-methyl-3-oxo-decanoyl-ACP  (cytosol)
   Genes: peg.734 and peg.737

228. 8-methyl-3-oxo-decanoyl-ACP:NADP+ oxidoreductase, EC 1.1.1.0
   NADPH + H+ + 8-methyl-3-oxo-decanoyl-ACP <=> NADP + 8-methyl-3-hydroxy-decanoyl-ACP  (cytosol)
   Genes: (peg.1070) or (peg.1475) or (peg.802)

229. 8-methyl-3-hydroxy-decanoyl-ACP hydro-lyase, EC 4.2.1.0
   8-methyl-3-hydroxy-decanoyl-ACP <=> H2O + 8-methyl-trans-dec-2-enoyl-ACP  (cytosol)
   Genes: peg.1170

230. 8-methyl-trans-dec-2-enoyl-ACP:NADP+ oxidoreductase (A-specific), EC 1.3.1.0
   NADPH + H+ + 8-methyl-trans-dec-2-enoyl-ACP => NADP + 8-methyl-decanoyl-ACP  (cytosol)
   Genes: GAPFILLING

231. 8-methyl-decanoyl-ACP:malonyl-[acyl-carrier-protein] C-acyltransferase (decarboxylating), EC 2.3.1.0
   H+ + Malonyl-acyl-carrierprotein- + 8-methyl-decanoyl-ACP => CO2 + ACP + 10-methyl-3-oxo-dodecanoyl-ACP  (cytosol)
   Genes: peg.734 and peg.737

232. 10-methyl-3-oxo-dodecanoyl-ACP:NADP+ oxidoreductase, EC 1.1.1.0
   NADPH + H+ + 10-methyl-3-oxo-dodecanoyl-ACP <=> NADP + 10-methyl-3-hydroxy-dodecanoyl-ACP  (cytosol)
   Genes: (peg.1070) or (peg.1475) or (peg.802)

233. 10-methyl-3-hydroxy-dodecanoyl-ACP hydro-lyase, EC 4.2.1.0
   10-methyl-3-hydroxy-dodecanoyl-ACP <=> H2O + 10-methyl-trans-dodec-2-enoyl-ACP  (cytosol)
   Genes: peg.1170

234. 10-methyl-trans-dodec-2-enoyl-ACP:NAD+ oxidoreductase (A-specific), EC 1.3.1.0
   NADH + H+ + 10-methyl-trans-dodec-2-enoyl-ACP => NAD + 10-methyl-dodecanoyl-ACP  (cytosol)
   Genes: GAPFILLING

235. 10-methyl-dodecanoyl-ACP:malonyl-[acyl-carrier-protein] C-acyltransferase (decarboxylating), EC 2.3.1.0
   H+ + Malonyl-acyl-carrierprotein- + 10-methyl-dodecanoyl-ACP => CO2 + ACP + 12-methyl-3-oxo-tetra-decanoyl-ACP  (cytosol)
   Genes: peg.734 and peg.737

236. 12-methyl-3-oxo-tetra-decanoyl-ACP:NADP+ oxidoreductase, EC 1.1.1.0
   NADPH + H+ + 12-methyl-3-oxo-tetra-decanoyl-ACP <=> NADP + 12-methyl-3-hydroxy-tetra-decanoyl-ACP  (cytosol)
   Genes: (peg.1070) or (peg.1475) or (peg.802)

237. 12-methyl-3-hydroxy-tetra-decanoyl-ACP hydro-lyase, EC 4.2.1.0
   12-methyl-3-hydroxy-tetra-decanoyl-ACP <=> H2O + 12-methyl-trans-tetra-dec-2-enoyl-ACP  (cytosol)
   Genes: peg.1170

238. 12-methyl-trans-tetra-dec-2-enoyl-ACP:NADP+ oxidoreductase (A-specific), EC 1.3.1.0
   NADPH + H+ + 12-methyl-trans-tetra-dec-2-enoyl-ACP => NADP + 12-methyl-tetra-decanoyl-ACP  (cytosol)
   Genes: GAPFILLING

239. 12-methyl-tetra-decanoyl-ACP:malonyl-[acyl-carrier-protein] C-acyltransferase (decarboxylating), EC 2.3.1.0
   H+ + Malonyl-acyl-carrierprotein- + 12-methyl-tetra-decanoyl-ACP => CO2 + ACP + 14-methyl-3-oxo-hexa-decanoyl-ACP  (cytosol)
   Genes: peg.734 and peg.737

240. 14-methyl-3-oxo-hexa-decanoyl-ACP:NADP+ oxidoreductase, EC 1.1.1.0
   NADPH + H+ + 14-methyl-3-oxo-hexa-decanoyl-ACP <=> NADP + 14-methyl-3-hydroxy-hexa-decanoyl-ACP  (cytosol)
   Genes: (peg.1070) or (peg.1475) or (peg.802)

241. 14-methyl-3-hydroxy-hexa-decanoyl-ACP hydro-lyase, EC 4.2.1.0
   14-methyl-3-hydroxy-hexa-decanoyl-ACP <=> H2O + 14-methyl-trans-hexa-dec-2-enoyl-ACP  (cytosol)
   Genes: peg.1170

242. 14-methyl-trans-hexa-dec-2-enoyl-ACP:NAD+ oxidoreductase (A-specific), EC 1.3.1.0
   NADH + H+ + 14-methyl-trans-hexa-dec-2-enoyl-ACP => NAD + 14-methyl-hexa-decanoyl-ACP  (cytosol)
   Genes: GAPFILLING

243. 4-methyl-3-oxo-pentanoyl-ACP:NADP+ oxidoreductase, EC 1.1.1.0
   NADPH + H+ + 4-methyl-3-oxo-pentanoyl-ACP <=> NADP + 4-methyl-3-hydroxy-pentanoyl-ACP  (cytosol)
   Genes: (peg.1070) or (peg.1475) or (peg.802)

244. 4-methyl-3-hydroxy-pentanoyl-ACP hydro-lyase, EC 4.2.1.0
   4-methyl-3-hydroxy-pentanoyl-ACP <=> H2O + 4-methyl-trans-pent-2-enoyl-ACP  (cytosol)
   Genes: peg.1170

245. 1-tetradec-7-enoyl-sn-glycerol 3-phosphate O-acyltransferase (n-C14:1), EC 2.3.1.51
   Tetradecenoyl-ACP + 1-tetradec-7-enoyl-sn-glycerol 3-phosphate => ACP + 1,2-ditetradec-7-enoyl-sn-glycerol 3-phosphate  (cytosol)
   Genes: peg.1698

246. CDP-diacylglycerol synthetase (n-C14:1), EC 2.7.7.41
   CTP + 1,2-ditetradec-7-enoyl-sn-glycerol 3-phosphate <=> PPi + CDP-1,2-ditetradec-7-enoylglycerol  (cytosol)
   Genes: (peg.1884) or (peg.1901)

247. Phosphatidylglycerol synthase (n-C14:1), EC 2.7.8.5
   Glycerol-3-phosphate + CDP-1,2-ditetradec-7-enoylglycerol <=> CMP + Phosphatidylglycerophosphate ditetradec-7-enoyl  (cytosol)
   Genes: (peg.1883) or (peg.204)

248. phosphatidylglycerol phosphate phosphatase (n-C14:1), EC 3.1.3.27
   H2O + Phosphatidylglycerophosphate ditetradec-7-enoyl => Phosphate + H+ + Phosphatidylglycerol ditetradec-7-enoyl  (cytosol)
   Genes: peg.409

249. glycerol-3-phosphate acyltransferase (C12:0), EC 2.3.1.15
   Glycerol-3-phosphate + Dodecanoyl-ACP => ACP + 1-dodecanoyl-sn-glycerol 3-phosphate  (cytosol)
   Genes: peg.1113 and peg.733

250. 1-tetradecanoyl-sn-glycerol 3-phosphate O-acyltransferase (n-C12:0), EC 2.3.1.51
   Dodecanoyl-ACP + 1-dodecanoyl-sn-glycerol 3-phosphate => ACP + 1,2-didodecanoyl-sn-glycerol 3-phosphate  (cytosol)
   Genes: peg.1698

251. CDP-diacylglycerol synthetase (n-C12:0), EC 2.7.7.41
   CTP + 1,2-didodecanoyl-sn-glycerol 3-phosphate <=> PPi + CDP-1,2-didodecanoylglycerol  (cytosol)
   Genes: (peg.1884) or (peg.1901)

252. Phosphatidylglycerol synthase (n-C12:0), EC 2.7.8.5
   Glycerol-3-phosphate + CDP-1,2-didodecanoylglycerol <=> CMP + Phosphatidylglycerophosphate didodecanoyl  (cytosol)
   Genes: (peg.1883) or (peg.204)

253. phosphatidylglycerol phosphate phosphatase (n-C14:0), EC 3.1.3.27
   H2O + Phosphatidylglycerophosphate didodecanoyl => Phosphate + H+ + Phosphatidylglycerol didodecanoyl  (cytosol)
   Genes: peg.409

254. Phosphatidylglycerol synthase (n-C16:1), EC 2.7.8.5
   Glycerol-3-phosphate + CDP-1,2-dihexadec-9-enoylglycerol <=> CMP + Phosphatidylglycerophosphate dihexadec-9-enoyl  (cytosol)
   Genes: (peg.1883) or (peg.204)

255. phosphatidylglycerol phosphate phosphatase (n-C16:1), EC 3.1.3.27
   H2O + Phosphatidylglycerophosphate dihexadec-9-enoyl => Phosphate + H+ + Phosphatidylglycerol dihexadec-9-enoyl  (cytosol)
   Genes: peg.409

256. glycerol-3-phosphate acyltransferase (C18:0), EC 2.3.1.15
   Glycerol-3-phosphate + Octadecanoyl-ACP => ACP + 1-octadecanoyl-sn-glycerol 3-phosphate  (cytosol)
   Genes: peg.1113 and peg.733

257. glycerol-3-phosphate acyltransferase (C14:0), EC 2.3.1.15
   Glycerol-3-phosphate + Myristoyl-ACP => ACP + 1-tetradecanoyl-sn-glycerol 3-phosphate  (cytosol)
   Genes: peg.1113 and peg.733

258. Phosphatidylglycerol synthase (n-C18:1), EC 2.7.8.5
   Glycerol-3-phosphate + CDP-1,2-dioctadec-11-enoylglycerol <=> CMP + Phosphatidylglycerophosphate dioctadec-11-enoyl  (cytosol)
   Genes: (peg.1883) or (peg.204)

259. phosphatidylglycerol phosphate phosphatase (n-C18:1), EC 3.1.3.27
   H2O + Phosphatidylglycerophosphate dioctadec-11-enoyl => Phosphate + H+ + Phosphatidylglycerol dioctadec-11-enoyl  (cytosol)
   Genes: peg.409

260. glycerol-3-phosphate acyltransferase (C16:1), EC 2.3.1.15
   Glycerol-3-phosphate + Hexadecenoyl-ACP => ACP + 1-hexadec-9-enoyl-sn-glycerol 3-phosphate  (cytosol)
   Genes: peg.1113 and peg.733

261. 1-hexadec-7-enoyl-sn-glycerol 3-phosphate O-acyltransferase (n-C16:1), EC 2.3.1.51
   Hexadecenoyl-ACP + 1-hexadec-9-enoyl-sn-glycerol 3-phosphate => ACP + 1,2-dihexadec-9-enoyl-sn-glycerol 3-phosphate  (cytosol)
   Genes: peg.1698

262. CDP-diacylglycerol synthetase (n-C16:1), EC 2.7.7.41
   CTP + 1,2-dihexadec-9-enoyl-sn-glycerol 3-phosphate <=> PPi + CDP-1,2-dihexadec-9-enoylglycerol  (cytosol)
   Genes: (peg.1884) or (peg.1901)

263. glycerol-3-phosphate acyltransferase (C18:1), EC 2.3.1.15
   Glycerol-3-phosphate + Octadecenoyl-ACP => ACP + 1-octadec-11-enoyl-sn-glycerol 3-phosphate  (cytosol)
   Genes: peg.1113 and peg.733

264. 1-octadec-7-enoyl-sn-glycerol 3-phosphate O-acyltransferase (n-C18:1), EC 2.3.1.51
   Octadecenoyl-ACP + 1-octadec-11-enoyl-sn-glycerol 3-phosphate => ACP + 1,2-dioctadec-11-enoyl-sn-glycerol 3-phosphate  (cytosol)
   Genes: peg.1698

265. CDP-diacylglycerol synthetase (n-C18:1), EC 2.7.7.41
   CTP + 1,2-dioctadec-11-enoyl-sn-glycerol 3-phosphate <=> PPi + CDP-1,2-dioctadec-11-enoylglycerol  (cytosol)
   Genes: (peg.1884) or (peg.1901)

266. glycerol-3-phosphate acyltransferase (C16:0), EC 2.3.1.15
   Glycerol-3-phosphate + Palmitoyl-ACP => ACP + 1-hexadecanoyl-sn-glycerol 3-phosphate  (cytosol)
   Genes: peg.1113 and peg.733

267. Dipeptide transport via ABC system (met-ala), EC 3.A.1.5.-
   H2O [cytosol] + ATP [cytosol] + met-L-ala-L [extracellular] => ADP [cytosol] + Phosphate [cytosol] + H+ [cytosol] + met-L-ala-L [cytosol]
   Genes: (peg.143 and peg.144 and peg.145 and peg.146 and peg.147) or (peg.1685 and peg.1686 and peg.1688 and peg.1689) or (peg.1936 and peg.1937 and peg.1938 and peg.1939) or (peg.27 and peg.28 and peg.29 and peg.30 and peg.31) or (peg.779 and peg.780 and peg.781) or (peg.979 and peg.980 and peg.981 and peg.982 and peg.983)

268. Dipeptide transport via ABC system (gly-asp), EC 3.6.3.23
   H2O [cytosol] + ATP [cytosol] + gly-asp-L [extracellular] => ADP [cytosol] + Phosphate [cytosol] + H+ [cytosol] + gly-asp-L [cytosol]
   Genes: (peg.143 and peg.144 and peg.145 and peg.146 and peg.147) or (peg.1685 and peg.1686 and peg.1688 and peg.1689) or (peg.1936 and peg.1937 and peg.1938 and peg.1939) or (peg.27 and peg.28 and peg.29 and peg.30 and peg.31) or (peg.779 and peg.780 and peg.781) or (peg.979 and peg.980 and peg.981 and peg.982 and peg.983)

269. Mercury (Hg+2) ABC transporter
   H2O [cytosol] + ATP [cytosol] + Hg2+ [cytosol] => ADP [cytosol] + Phosphate [cytosol] + H+ [cytosol] + Hg2+ [extracellular]
   Genes: peg.831

270. L-Valine-ABC transport, EC 3.6.3.22
   H2O [cytosol] + ATP [cytosol] + L-Valine [extracellular] => ADP [cytosol] + Phosphate [cytosol] + H+ [cytosol] + L-Valine [cytosol]
   Genes: peg.2001 and peg.2002 and peg.2003 and peg.2004 and peg.2005

271. L-valine transport in via proton symport
   H+ [extracellular] + L-Valine [extracellular] <=> H+ [cytosol] + L-Valine [cytosol]
   Genes: (peg.1635) or (peg.646)

272. Dipeptide transport via ABC system (ala-leu), EC 3.6.3.23, 3.A.1.5.-
   H2O [cytosol] + ATP [cytosol] + Ala-Leu [extracellular] => ADP [cytosol] + Phosphate [cytosol] + H+ [cytosol] + Ala-Leu [cytosol]
   Genes: (peg.143 and peg.144 and peg.145 and peg.146 and peg.147) or (peg.1685 and peg.1686 and peg.1688 and peg.1689) or (peg.1936 and peg.1937 and peg.1938 and peg.1939) or (peg.27 and peg.28 and peg.29 and peg.30 and peg.31) or (peg.779 and peg.780 and peg.781) or (peg.979 and peg.980 and peg.981 and peg.982 and peg.983)

273. Deoxyribose transport via ABC system, EC 3.6.3.17
   H2O [cytosol] + ATP [cytosol] + Thyminose [extracellular] => ADP [cytosol] + Phosphate [cytosol] + H+ [cytosol] + Thyminose [cytosol]
   Genes: peg.377

274. ATP:GTP 3'-pyrophosphotransferase, EC 2.7.6.5
   ATP + GTP <=> AMP + Guanosine 5'-triphosphate,3'-diphosphate  (cytosol)
   Genes: peg.2055

275. magnesium transport in/out via permease (no H+), EC 1.A.35.-.-
   Mg_Mg [extracellular] => Mg_Mg [cytosol]
   Genes: peg.916

276. 10-methyl-undecanoyl-ACP:malonyl-[acyl-carrier-protein] C-acyltransferase (decarboxylating), EC 2.3.1.0
   H+ + Malonyl-acyl-carrierprotein- + 10-methyl-undecanoyl-ACP => CO2 + ACP + 12-methyl-3-oxo-tridecanoyl-ACP  (cytosol)
   Genes: peg.734 and peg.737

277. 12-methyl-3-oxo-tridecanoyl-ACP:NADP+ oxidoreductase, EC 1.1.1.0
   NADPH + H+ + 12-methyl-3-oxo-tridecanoyl-ACP <=> NADP + 12-methyl-3-hydroxy-tridecanoyl-ACP  (cytosol)
   Genes: (peg.1070) or (peg.1475) or (peg.802)

278. 12-methyl-3-hydroxy-tridecanoyl-ACP hydro-lyase, EC 4.2.1.0
   12-methyl-3-hydroxy-tridecanoyl-ACP <=> H2O + 12-methyl-trans-tridec-2-enoyl-ACP  (cytosol)
   Genes: peg.1170

279. Gly-Cys ABC transporters, EC 3.A.1.5.-
   H2O [cytosol] + ATP [cytosol] + Gly-Cys [extracellular] => ADP [cytosol] + Phosphate [cytosol] + Gly-Cys [cytosol]
   Genes: (peg.143 and peg.144 and peg.145 and peg.146 and peg.147) or (peg.1685 and peg.1686 and peg.1688 and peg.1689) or (peg.1936 and peg.1937 and peg.1938 and peg.1939) or (peg.27 and peg.28 and peg.29 and peg.30 and peg.31) or (peg.779 and peg.780 and peg.781) or (peg.979 and peg.980 and peg.981 and peg.982 and peg.983)

280. L-methionine R-oxide transport via ABC system
   H2O [cytosol] + ATP [cytosol] + L-methionine R-oxide [extracellular] => ADP [cytosol] + Phosphate [cytosol] + H+ [cytosol] + L-methionine R-oxide [cytosol]
   Genes: peg.1234 and peg.1235 and peg.1236

281. iron (III) dicitrate transport via ABC system
   H2O [cytosol] + ATP [cytosol] + 2 Citrate [extracellular] + fe3 [extracellular] => ADP [cytosol] + Phosphate [cytosol] + H+ [cytosol] + 2 Citrate [cytosol] + fe3 [cytosol]
   Genes: (peg.887 and peg.888) or (peg.892 and peg.893)

282. L-Leucine-ABC transport, EC 3.6.3.22
   H2O [cytosol] + ATP [cytosol] + L-Leucine [extracellular] => ADP [cytosol] + Phosphate [cytosol] + H+ [cytosol] + L-Leucine [cytosol]
   Genes: peg.2001 and peg.2002 and peg.2003 and peg.2004 and peg.2005

283. Hypoxanthine ion-coupled transport
   H+ [extracellular] + HYXN [extracellular] <=> H+ [cytosol] + HYXN [cytosol]
   Genes: peg.1601

284. Dipeptide transport via ABC system (ala-gly), EC 3.6.3.23, 3.A.1.5.-
   H2O [cytosol] + ATP [cytosol] + L-alanylglycine [extracellular] => ADP [cytosol] + Phosphate [cytosol] + H+ [cytosol] + L-alanylglycine [cytosol]
   Genes: (peg.143 and peg.144 and peg.145 and peg.146 and peg.147) or (peg.1685 and peg.1686 and peg.1688 and peg.1689) or (peg.1936 and peg.1937 and peg.1938 and peg.1939) or (peg.27 and peg.28 and peg.29 and peg.30 and peg.31) or (peg.779 and peg.780 and peg.781) or (peg.979 and peg.980 and peg.981 and peg.982 and peg.983)

285. Biotin synthase, EC 2.8.1.6
   S-Adenosyl-L-methionine + S + Dethiobiotin => L-Methionine + H+ + BIOT + 5'-Deoxyadenosine  (cytosol)
   Genes: peg.1576

286. NCAIR synthetase and NCAIR mutase
   ATP + H2CO3 + AIR => ADP + Phosphate + H+ + 5'-Phosphoribosyl-4-carboxy-5-aminoimidazole  (cytosol)
   Genes: peg.1565

287. ATP synthase (four protons for one ATP), EC 3.6.3.14, 7.1.2.2
   ADP [cytosol] + Phosphate [cytosol] + 4 H+ [extracellular] <=> H2O [cytosol] + ATP [cytosol] + 3 H+ [cytosol]
   Genes: peg.940 and peg.941 and peg.942 and peg.943 and peg.944 and peg.945 and peg.946 and peg.947

288. ATP:Sedoheptulose 7-phosphate 1-phosphotransferase, EC 2.7.1.11
   ATP + Sedoheptulose7-phosphate <=> ADP + Sedoheptulose 1,7-bisphosphate  (cytosol)
   Genes: peg.993

289. 8-methyl-nonanoyl-ACP:malonyl-[acyl-carrier-protein] C-acyltransferase (decarboxylating), EC 2.3.1.0
   H+ + Malonyl-acyl-carrierprotein- + 8-methyl-nonanoyl-ACP => CO2 + ACP + 10-methyl-3-oxo-undecanoyl-ACP  (cytosol)
   Genes: peg.734 and peg.737

290. 10-methyl-3-oxo-undecanoyl-ACP:NADP+ oxidoreductase, EC 1.1.1.0
   NADPH + H+ + 10-methyl-3-oxo-undecanoyl-ACP <=> NADP + 10-methyl-3-hydroxy-undecanoyl-ACP  (cytosol)
   Genes: (peg.1070) or (peg.1475) or (peg.802)

291. 10-methyl-3-hydroxy-undecanoyl-ACP hydro-lyase, EC 4.2.1.0
   10-methyl-3-hydroxy-undecanoyl-ACP <=> H2O + 10-methyl-trans-undec-2-enoyl-ACP  (cytosol)
   Genes: peg.1170

292. Vitamin ABC transport
   H2O [cytosol] + ATP [cytosol] + Vitamin B12 [extracellular] => ADP [cytosol] + Phosphate [cytosol] + H+ [cytosol] + Vitamin B12 [cytosol]
   Genes: peg.1458

293. N-Ribosylnicotinamide:orthophosphate ribosyltransferase, EC 2.4.2.1
   Phosphate + N-Ribosylnicotinamide <=> Nicotinamide + Ribose 1-phosphate  (cytosol)
   Genes: peg.1014

294. Nicotinate D-ribonucleoside:orthophosphate ribosyltransferase, EC 2.4.2.1
   Phosphate + Nicotinate D-ribonucleoside <=> Niacin + Ribose 1-phosphate  (cytosol)
   Genes: peg.1014

295. (S)-Hydroxydecanoyl-CoA hydro-lyase, EC 4.2.1.17
   (S)-Hydroxydecanoyl-CoA <=> H2O + (2E)-Decenoyl-CoA  (cytosol)
   Genes: peg.857

296. acyl-CoA dehydrogenase (decanoyl-CoA), EC 1.3.99.3
   NADH + H+ + (2E)-Decenoyl-CoA => NAD + Decanoyl-CoA  (cytosol)
   Genes: peg.41

297. D-Galactose ABC transport
   H2O [cytosol] + ATP [cytosol] + Galactose [extracellular] => ADP [cytosol] + Phosphate [cytosol] + H+ [cytosol] + Galactose [cytosol]
   Genes: peg.1741 and peg.1742 and peg.1743

298. Cob(1)alamin transport via ABC system, EC 3.6.3.33
   H2O [cytosol] + ATP [cytosol] + Cbl [extracellular] => ADP [cytosol] + Phosphate [cytosol] + H+ [cytosol] + Cbl [cytosol]
   Genes: peg.1458

299. Fe(III)dicitrate-ABC transport, EC 3.6.3.34, 7.2.2.r
   H2O [cytosol] + ATP [cytosol] + Fe(III)dicitrate [extracellular] => ADP [cytosol] + Phosphate [cytosol] + H+ [cytosol] + Fe(III)dicitrate [cytosol]
   Genes: (peg.887) or (peg.892)

300. 3-Oxooctodecanoyl-ACP:malonyl-[acyl-carrier-protein] C-acyltransferase (decarboxylating), EC 2.3.1.0
   H+ + hexadecanoyl-acp + Malonyl-acyl-carrierprotein- => CO2 + ACP + 3-Oxooctodecanoyl-ACP  (cytosol)
   Genes: peg.734 and peg.737

301. 3-Hydroxyoctodecanoyl-ACP:NADP+ oxidoreductase, EC 1.1.1.0
   NADPH + H+ + 3-Oxooctodecanoyl-ACP <=> NADP + 3-Hydroxyoctodecanoyl-ACP  (cytosol)
   Genes: (peg.1070) or (peg.1475) or (peg.802)

302. trans-Octodec-2-enoyl-ACP hydro-lyase, EC 4.2.1.0
   3-Hydroxyoctodecanoyl-ACP <=> H2O + trans-Octodec-2-enoyl-ACP  (cytosol)
   Genes: peg.1170

303. (S)-3-Hydroxytetradecanoyl-CoA hydro-lyase, EC 4.2.1.17
   (S)-3-Hydroxytetradecanoyl-CoA <=> H2O + (2E)-Tetradecenoyl-CoA  (cytosol)
   Genes: peg.857

304. acyl-CoA dehydrogenase (tetradecanoyl-CoA), EC 1.3.99.3
   NADH + H+ + (2E)-Tetradecenoyl-CoA => NAD + Myristoyl-CoA  (cytosol)
   Genes: peg.41

305. Dipeptide transport via ABC system (gly-met), EC 3.6.3.23, 3.A.1.5.-
   H2O [cytosol] + ATP [cytosol] + Gly-Met [extracellular] => ADP [cytosol] + Phosphate [cytosol] + H+ [cytosol] + Gly-Met [cytosol]
   Genes: (peg.143 and peg.144 and peg.145 and peg.146 and peg.147) or (peg.1685 and peg.1686 and peg.1688 and peg.1689) or (peg.1936 and peg.1937 and peg.1938 and peg.1939) or (peg.27 and peg.28 and peg.29 and peg.30 and peg.31) or (peg.779 and peg.780 and peg.781) or (peg.979 and peg.980 and peg.981 and peg.982 and peg.983)

306. Uracil ion-coupled transport, EC 2.A.40.-.-
   H+ [extracellular] + Uracil [extracellular] <=> H+ [cytosol] + Uracil [cytosol]
   Genes: peg.1464

307. arsenite transporter via uniport
   Arsenite [cytosol] <=> Arsenite [extracellular]
   Genes: peg.403

308. 4-methyl-pentanoyl-ACP:malonyl-[acyl-carrier-protein] C-acyltransferase (decarboxylating), EC 2.3.1.0
   H+ + Malonyl-acyl-carrierprotein- + 4-methyl-pentanoyl-ACP => CO2 + ACP + 6-methyl-3-oxo-heptanoyl-ACP  (cytosol)
   Genes: peg.734 and peg.737